# Cardiolipin Biosynthesis CL(10:0/10:0/a-15:0/i-21:0) (SMP0175634, PW177326)

Organism: Homo sapiens
Category: Metabolic

## Summary
Cardiolipin (CL) is an important component of the inner mitochondrial membrane where it constitutes about 20% of the total lipid composition. It is essential for the optimal function of numerous enzymes that are involved in mitochondrial energy metabolism (Wikipedia). Cardiolipin biosynthesis occurs mainly in the mitochondria, but there also exists an alternative synthesis route for CDP-diacylglycerol that takes place in the endoplasmic reticulum. This second route may supplement this pathway. All membrane-localized enzymes are coloured dark green in the image. First, dihydroxyacetone phosphate (or glycerone phosphate) from glycolysis is used by the cytosolic enzyme glycerol-3-phosphate dehydrogenase [NAD(+)] to synthesize sn-glycerol 3-phosphate. Second, the mitochondrial outer membrane enzyme glycerol-3-phosphate acyltransferase esterifies an acyl-group to the sn-1 position of sn-glycerol 3-phosphate to form 1-acyl-sn-glycerol 3-phosphate (lysophosphatidic acid or LPA). Third, the enzyme 1-acyl-sn-glycerol-3-phosphate acyltransferase converts LPA into phosphatidic acid (PA or 1,2-diacyl-sn-glycerol 3-phosphate) by esterifying an acyl-group to the sn-2 position of the glycerol backbone. PA is then transferred to the inner mitochondrial membrane to continue cardiolipin synthesis. Fourth, magnesium-dependent phosphatidate cytidylyltransferase catalyzes the conversion of PA into CDP-diacylglycerol. Fifth, CDP-diacylglycerol--glycerol-3-phosphate 3-phosphatidyltransferase synthesizes phosphatidylglycerophosphate (PGP). Sixth, phosphatidylglycerophosphatase and protein-tyrosine phosphatase dephosphorylates PGP to form phosphatidylglycerol (PG). Last, cardiolipin synthase catalyzes the synthesis of cardiolipin by transferring a phosphatidyl group from a second CDP-diacylglycerol to PG. It requires a divalent metal cation cofactor.

## Reactions among these elements
1. Dihydroxyacetone phosphate + NADH => Glycerol 3-phosphate + NAD; enzyme: Glycerol-3-phosphate dehydrogenase [NAD(+)], cytoplasmic (GPD1)
2. Decanoyl-CoA + Glycerol 3-phosphate => Coenzyme A + LysoPA(10:0/0:0); enzyme: Glycerol-3-phosphate acyltransferase (GPAM), glycerol-3-phosphate acyltransferase
3. LysoPA(10:0/0:0) + Decanoyl-CoA => Coenzyme A + PA(10:0/10:0); enzyme: 1-Acyl-sn-glycerol-3-phosphate acyltransferase epsilon

## Proteins
Glycerol-3-phosphate dehydrogenase [NAD(+)], cytoplasmic (GPD1, P21695); 1-Acyl-sn-glycerol-3-phosphate acyltransferase epsilon (AGPAT5, Q9NUQ2); Phosphatidate cytidylyltransferase 2 (CDS2, O95674); CDP-diacylglycerol--glycerol-3-phosphate 3-phosphatidyltransferase, mitochondrial (PGS1, Q32NB8); Phosphatidylglycerophosphatase and protein-tyrosine phosphatase 1 (PTPMT1, Q8WUK0); Cardiolipin synthase (CRLS1, Q9UJA2); Glycerol-3-phosphate acyltransferase

## Genes in the diagram
GPAM

## Metabolites
CDP-DG(10:0/10:0); CDP-DG(a-15:0/i-21:0); Coenzyme A; Cytidine monophosphate; Cytidine triphosphate; Decanoyl-CoA; Dihydroxyacetone phosphate; Glycerol 3-phosphate; Hydrogen Ion; LysoPA(10:0/0:0); NAD; NADH; PA(10:0/10:0); PG(16:0/16:0); PGP(10:0/10:0); Phosphate; Pyrophosphate; Water

## References
PMID 16678169, PMID 21173190, PMID 22409430, PMID 18238778, PMID 24549054, PMID 7772607, PMID 14702039, PMID 17974005